AGORA2 Helicobacter pylori Hp H 21: ROS detoxification
Organism: Helicobacter pylori Hp H 21
3 reactions and 7 genes.
Reactions are grouped by the subsystem they have in other AGORA2 strains.

1. Superoxide Dismutase, EC 1.15.1.1
   2 H+ + 2 superoxide -> Hydrogen peroxide + O2  (cytoplasm)
   Genes: AYS33_RS03880
   KEGG R00275; MetaNetX MNXR104498

2. hydrogen peroxide reductase (thioredoxin), EC 1.11.1.7
   Hydrogen peroxide + Reduced thioredoxin -> 2 H2O + Oxidized thioredoxin  (cytoplasm)
   Genes: AYS33_RS07265 or AYS33_RS04665
   MetaNetX MNXR84323

3. Hydrogen-Peroxide:Hydrogen-Peroxide Oxidoreductase Ec:1.11.1.6
   2 Hydrogen peroxide -> 2 H2O + O2  (cytoplasm)
   Genes: AYS33_RS04910 or AYS33_RS02475 or WP_000247398.1 or WP_000719612.1 or WP_000247398.1 or WP_000719612.1 or AYS33_RS02475 or AYS33_RS04910
   MetaNetX MNXR1045

Genes: AYS33_RS03880, AYS33_RS07265, AYS33_RS04665, AYS33_RS04910, AYS33_RS02475, WP_000247398.1, WP_000719612.1